# Biosynthesis of secondary metabolites - Staphylococcus pseudintermedius HKU10-03 (part 1 of 2)
KEGG pathway ssd01110
Organism: Staphylococcus pseudintermedius HKU10-03 (Prokaryotes > Bacteria > Bacilli > Staphylococcus)
Genes are placed on KEGG's reference pathway by orthology. The organism may not use every step.
Class: Pathway map

Valine/isoleucine biosynthesis, pyruvate => valine / 2-oxobutanoate => isoleucine (module M00019, complete in this genome):
1. Pyruvate <=> (S)-2-Acetolactate. (S)-2-Acetolactate + CO2 <=> 2 Pyruvate (R00226, EC 2.2.1.6). Catalysed by acetolactate synthase I/II/III large subunit: SPSINT_1719; acetolactate synthase I/III small subunit: SPSINT_1720.
2. (S)-2-Acetolactate <=> 3-Hydroxy-3-methyl-2-oxobutanoic acid (R05071, EC 1.1.1.86). Catalysed by ketol-acid reductoisomerase: SPSINT_1721.
3. 3-Hydroxy-3-methyl-2-oxobutanoic acid <=> (R)-2,3-Dihydroxy-3-methylbutanoate. (R)-2,3-Dihydroxy-3-methylbutanoate + NADP+ <=> 3-Hydroxy-3-methyl-2-oxobutanoic acid + NADPH + H+ (R04440, EC 1.1.1.86). Catalysed by ketol-acid reductoisomerase: SPSINT_1721.
  Alternative to steps 2-3: (S)-2-Acetolactate => (R)-2,3-Dihydroxy-3-methylbutanoate. (R)-2,3-Dihydroxy-3-methylbutanoate + NADP+ <=> (S)-2-Acetolactate + NADPH + H+ (R04439, EC 1.1.1.86). Catalysed by ketol-acid reductoisomerase: SPSINT_1721.
4. (R)-2,3-Dihydroxy-3-methylbutanoate <=> 3-Methyl-2-oxobutanoic acid. (R)-2,3-Dihydroxy-3-methylbutanoate <=> 3-Methyl-2-oxobutanoic acid + H2O (R04441, EC 4.2.1.9). Catalysed by dihydroxy-acid dehydratase: SPSINT_1718.
5. 3-Methyl-2-oxobutanoic acid <=> L-Valine. L-Valine + 2-Oxoglutarate <=> 3-Methyl-2-oxobutanoic acid + L-Glutamate (R01214, EC 2.6.1.42). Catalysed by branched-chain amino acid aminotransferase: SPSINT_0231.
6. New starting compound: 2-Oxobutanoate <=> (S)-2-Aceto-2-hydroxybutanoate. Pyruvate + 2-Oxobutanoate <=> (S)-2-Aceto-2-hydroxybutanoate + CO2 (R08648, EC 2.2.1.6). Catalysed by acetolactate synthase I/II/III large subunit: SPSINT_1719; acetolactate synthase I/III small subunit: SPSINT_1720.
7. (S)-2-Aceto-2-hydroxybutanoate <=> (R)-3-Hydroxy-3-methyl-2-oxopentanoate (R05069, EC 1.1.1.86). Catalysed by ketol-acid reductoisomerase: SPSINT_1721.
8. (R)-3-Hydroxy-3-methyl-2-oxopentanoate <=> (R)-2,3-Dihydroxy-3-methylpentanoate. (R)-2,3-Dihydroxy-3-methylpentanoate + NADP+ <=> (R)-3-Hydroxy-3-methyl-2-oxopentanoate + NADPH + H+ (R05068, EC 1.1.1.86). Catalysed by ketol-acid reductoisomerase: SPSINT_1721.
9. (R)-2,3-Dihydroxy-3-methylpentanoate <=> (S)-3-Methyl-2-oxopentanoic acid. (R)-2,3-Dihydroxy-3-methylpentanoate <=> (S)-3-Methyl-2-oxopentanoic acid + H2O (R05070, EC 4.2.1.9). Catalysed by dihydroxy-acid dehydratase: SPSINT_1718.
10. (S)-3-Methyl-2-oxopentanoic acid <=> L-Isoleucine. L-Isoleucine + 2-Oxoglutarate <=> (S)-3-Methyl-2-oxopentanoic acid + L-Glutamate (R02199, EC 2.6.1.42). Catalysed by branched-chain amino acid aminotransferase: SPSINT_0231.

Riboflavin biosynthesis, plants and bacteria, GTP => riboflavin/FMN/FAD (module M00125, complete in this genome):
1. GTP <=> 2,5-Diamino-6-(5-phospho-D-ribosylamino)pyrimidin-4(3H)-one. GTP + 4 H2O <=> Formate + 2,5-Diamino-6-(5-phospho-D-ribosylamino)pyrimidin-4(3H)-one + 2 Orthophosphate (R00425, EC 3.5.4.25). Catalysed by 3,4-dihydroxy 2-butanone 4-phosphate synthase / GTP cyclohydrolase II: SPSINT_1535.
2. 2,5-Diamino-6-(5-phospho-D-ribosylamino)pyrimidin-4(3H)-one <=> 5-Amino-6-(5'-phosphoribosylamino)uracil. 2,5-Diamino-6-(5-phospho-D-ribosylamino)pyrimidin-4(3H)-one + H2O <=> 5-Amino-6-(5'-phosphoribosylamino)uracil + Ammonia (R03459, EC 3.5.4.26). Catalysed by diaminohydroxyphosphoribosylaminopyrimidine deaminase / 5-amino-6-(5-phosphoribosylamino)uracil reductase: SPSINT_1537.
3. 5-Amino-6-(5'-phosphoribosylamino)uracil <=> 5-Amino-6-(5'-phospho-D-ribitylamino)uracil. 5-Amino-6-(5'-phospho-D-ribitylamino)uracil + NADP+ <=> 5-Amino-6-(5'-phosphoribosylamino)uracil + NADPH + H+ (R03458, EC 1.1.1.193). Catalysed by diaminohydroxyphosphoribosylaminopyrimidine deaminase / 5-amino-6-(5-phosphoribosylamino)uracil reductase: SPSINT_1537.
4. 5-Amino-6-(5'-phospho-D-ribitylamino)uracil <=> 5-Amino-6-(1-D-ribitylamino)uracil. 5-Amino-6-(5'-phospho-D-ribitylamino)uracil + H2O <=> 5-Amino-6-(1-D-ribitylamino)uracil + Orthophosphate (R07280, EC 3.1.3.104). Catalysed by 5-amino-6-(5-phospho-D-ribitylamino)uracil phosphatase: SPSINT_0658.
5. New starting compound: D-Ribulose 5-phosphate <=> L-3,4-Dihydroxybutan-2-one 4-phosphate. D-Ribulose 5-phosphate <=> L-3,4-Dihydroxybutan-2-one 4-phosphate + Formate (R07281, EC 4.1.99.12). Catalysed by 3,4-dihydroxy 2-butanone 4-phosphate synthase / GTP cyclohydrolase II: SPSINT_1535.
6. 5-Amino-6-(1-D-ribitylamino)uracil + L-3,4-Dihydroxybutan-2-one 4-phosphate <=> 6,7-Dimethyl-8-(D-ribityl)lumazine. 5-Amino-6-(1-D-ribitylamino)uracil + L-3,4-Dihydroxybutan-2-one 4-phosphate <=> 6,7-Dimethyl-8-(D-ribityl)lumazine + 2 H2O + Orthophosphate (R04457, EC 2.5.1.78). Catalysed by 6,7-dimethyl-8-ribityllumazine synthase: SPSINT_1534.
7. 6,7-Dimethyl-8-(D-ribityl)lumazine <=> Riboflavin. 2 6,7-Dimethyl-8-(D-ribityl)lumazine <=> Riboflavin + 5-Amino-6-(1-D-ribitylamino)uracil (R00066, EC 2.5.1.9). Catalysed by riboflavin synthase: SPSINT_1536.
8. Riboflavin <=> FMN. ATP + Riboflavin <=> ADP + FMN (R00549, EC 2.7.1.26). Catalysed by riboflavin kinase / FMN adenylyltransferase: SPSINT_1001.
9. FMN <=> FAD. ATP + FMN <=> Diphosphate + FAD (R00161, EC 2.7.7.2). Catalysed by riboflavin kinase / FMN adenylyltransferase: SPSINT_1001.

Menaquinone biosynthesis, chorismate (+ polyprenyl-PP) => menaquinol (module M00116, complete in this genome):
1. Chorismate <=> Isochorismate (R01717, EC 5.4.4.2). Catalysed by menaquinone-specific isochorismate synthase: SPSINT_0739.
2. Isochorismate <=> 2-Succinyl-5-enolpyruvyl-6-hydroxy-3-cyclohexene-1-carboxylate. Isochorismate + 2-Oxoglutarate <=> 2-Succinyl-5-enolpyruvyl-6-hydroxy-3-cyclohexene-1-carboxylate + CO2 (R08165, EC 2.2.1.9). Catalysed by 2-succinyl-5-enolpyruvyl-6-hydroxy-3-cyclohexene-1-carboxylate synthase: SPSINT_0740.
3. 2-Succinyl-5-enolpyruvyl-6-hydroxy-3-cyclohexene-1-carboxylate <=> (1R,6R)-6-Hydroxy-2-succinylcyclohexa-2,4-diene-1-carboxylate. 2-Succinyl-5-enolpyruvyl-6-hydroxy-3-cyclohexene-1-carboxylate <=> (1R,6R)-6-Hydroxy-2-succinylcyclohexa-2,4-diene-1-carboxylate + Pyruvate (R08166, EC 4.2.99.20). Catalysed by 2-succinyl-6-hydroxy-2,4-cyclohexadiene-1-carboxylate synthase: SPSINT_0741.
4. (1R,6R)-6-Hydroxy-2-succinylcyclohexa-2,4-diene-1-carboxylate <=> 2-Succinylbenzoate. 2-Succinylbenzoate + H2O <=> (1R,6R)-6-Hydroxy-2-succinylcyclohexa-2,4-diene-1-carboxylate (R04031, EC 4.2.1.113). Catalysed by o-succinylbenzoate synthase: SPSINT_1555.
5. 2-Succinylbenzoate <=> 2-Succinylbenzoyl-CoA. ATP + 2-Succinylbenzoate + CoA <=> AMP + Diphosphate + 2-Succinylbenzoyl-CoA (R04030, EC 6.2.1.26). Catalysed by o-succinylbenzoate---CoA ligase: SPSINT_1556.
6. 2-Succinylbenzoyl-CoA <=> 1,4-Dihydroxy-2-naphthoyl-CoA. 2-Succinylbenzoyl-CoA <=> 1,4-Dihydroxy-2-naphthoyl-CoA + H2O (R07263, EC 4.1.3.36). Catalysed by naphthoate synthase: SPSINT_0742.
7. 1,4-Dihydroxy-2-naphthoyl-CoA <=> 1,4-Dihydroxy-2-naphthoate. 1,4-Dihydroxy-2-naphthoyl-CoA + H2O <=> 1,4-Dihydroxy-2-naphthoate + CoA (R07262, EC 3.1.2.28). Catalysed by 1,4-dihydroxy-2-naphthoyl-CoA hydrolase: SPSINT_0627.
8. 1,4-Dihydroxy-2-naphthoate + all-trans-Polyprenyl diphosphate <=> Demethylmenaquinol. all-trans-Polyprenyl diphosphate + 1,4-Dihydroxy-2-naphthoate <=> Demethylmenaquinol + Diphosphate + CO2 (R10757, EC 2.5.1.74). Catalysed by 1,4-dihydroxy-2-naphthoate polyprenyltransferase: SPSINT_0738.
9. Demethylmenaquinol <=> Menaquinol. Demethylmenaquinol + S-Adenosyl-L-methionine <=> Menaquinol + S-Adenosyl-L-homocysteine (R09736, EC 2.1.1.163). Catalysed by demethylmenaquinone methyltransferase / 2-methoxy-6-polyprenyl-1,4-benzoquinol methylase: SPSINT_1172.

C5 isoprenoid biosynthesis, non-mevalonate pathway (module M00096, complete in this genome):
1. D-Glyceraldehyde 3-phosphate + Pyruvate <=> 1-Deoxy-D-xylulose 5-phosphate. Pyruvate + D-Glyceraldehyde 3-phosphate <=> 1-Deoxy-D-xylulose 5-phosphate + CO2 (R05636, EC 2.2.1.7). Catalysed by 1-deoxy-D-xylulose-5-phosphate synthase: SPSINT_1217.
2. 1-Deoxy-D-xylulose 5-phosphate <=> 2-C-Methyl-D-erythritol 4-phosphate. 2-C-Methyl-D-erythritol 4-phosphate + NADP+ <=> 1-Deoxy-D-xylulose 5-phosphate + NADPH + H+ (R05688, EC 1.1.1.267). Catalysed by 1-deoxy-D-xylulose-5-phosphate reductoisomerase: SPSINT_0988.
3. 2-C-Methyl-D-erythritol 4-phosphate <=> 4-(Cytidine 5'-diphospho)-2-C-methyl-D-erythritol. 2-C-Methyl-D-erythritol 4-phosphate + CTP <=> 4-(Cytidine 5'-diphospho)-2-C-methyl-D-erythritol + Diphosphate (R05633, EC 2.7.7.60). Catalysed by 2-C-methyl-D-erythritol 4-phosphate cytidylyltransferase: SPSINT_0200.
4. 4-(Cytidine 5'-diphospho)-2-C-methyl-D-erythritol <=> 2-Phospho-4-(cytidine 5'-diphospho)-2-C-methyl-D-erythritol. 4-(Cytidine 5'-diphospho)-2-C-methyl-D-erythritol + ATP <=> 2-Phospho-4-(cytidine 5'-diphospho)-2-C-methyl-D-erythritol + ADP (R05634, EC 2.7.1.148). Catalysed by 4-diphosphocytidyl-2-C-methyl-D-erythritol kinase: SPSINT_0158.
5. 2-Phospho-4-(cytidine 5'-diphospho)-2-C-methyl-D-erythritol <=> 2-C-Methyl-D-erythritol 2,4-cyclodiphosphate. 2-Phospho-4-(cytidine 5'-diphospho)-2-C-methyl-D-erythritol <=> 2-C-Methyl-D-erythritol 2,4-cyclodiphosphate + CMP (R05637, EC 4.6.1.12). Catalysed by 2-C-methyl-D-erythritol 2,4-cyclodiphosphate synthase: SPSINT_0201.
6. 2-C-Methyl-D-erythritol 2,4-cyclodiphosphate <=> 1-Hydroxy-2-methyl-2-butenyl 4-diphosphate. 2-C-Methyl-D-erythritol 2,4-cyclodiphosphate + 2 Reduced ferredoxin <=> 1-Hydroxy-2-methyl-2-butenyl 4-diphosphate + H2O + 2 Oxidized ferredoxin (R08689, EC 1.17.7.1). Catalysed by (E)-4-hydroxy-3-methylbut-2-enyl-diphosphate synthase: SPSINT_1319. Alternatively: 1-Hydroxy-2-methyl-2-butenyl 4-diphosphate + H2O + Oxidized flavodoxin <=> 2-C-Methyl-D-erythritol 2,4-cyclodiphosphate + Reduced flavodoxin (R10859, EC 1.17.7.3). Catalysed by (E)-4-hydroxy-3-methylbut-2-enyl-diphosphate synthase: SPSINT_1319.
7. 1-Hydroxy-2-methyl-2-butenyl 4-diphosphate <=> Isopentenyl diphosphate. 1-Hydroxy-2-methyl-2-butenyl 4-diphosphate + 2 Reduced ferredoxin + 2 H+ <=> Isopentenyl diphosphate + 2 Oxidized ferredoxin + H2O (R05884, EC 1.17.7.4). Catalysed by 4-hydroxy-3-methylbut-2-en-1-yl diphosphate reductase: SPSINT_1326.
8. Isopentenyl diphosphate <=> Dimethylallyl diphosphate (R01123, EC 5.3.3.2). Catalysed by isopentenyl-diphosphate Delta-isomerase: SPSINT_2019.

Shikimate pathway, phosphoenolpyruvate + erythrose-4P => chorismate (module M00022, complete in this genome):
1. Phosphoenolpyruvate + D-Erythrose 4-phosphate <=> 2-Dehydro-3-deoxy-D-arabino-heptonate 7-phosphate. Phosphoenolpyruvate + D-Erythrose 4-phosphate + H2O <=> 2-Dehydro-3-deoxy-D-arabino-heptonate 7-phosphate + Orthophosphate (R01826, EC 2.5.1.54). Catalysed by 3-deoxy-7-phosphoheptulonate synthase / chorismate mutase: SPSINT_1504.
2. 2-Dehydro-3-deoxy-D-arabino-heptonate 7-phosphate <=> 3-Dehydroquinate. 2-Dehydro-3-deoxy-D-arabino-heptonate 7-phosphate <=> 3-Dehydroquinate + Orthophosphate (R03083, EC 4.2.3.4). Catalysed by 3-dehydroquinate synthase: SPSINT_1168.
3. 3-Dehydroquinate <=> 3-Dehydroshikimate. 3-Dehydroquinate <=> 3-Dehydroshikimate + H2O (R03084, EC 4.2.1.10). Catalysed by 3-dehydroquinate dehydratase I: SPSINT_0523.
4. 3-Dehydroshikimate <=> Shikimate. Shikimate + NADP+ <=> 3-Dehydroshikimate + NADPH + H+ (R02413, EC 1.1.1.25). Catalysed by shikimate dehydrogenase: SPSINT_1364.
5. Shikimate <=> Shikimate 3-phosphate. ATP + Shikimate <=> ADP + Shikimate 3-phosphate (R02412, EC 2.7.1.71). Catalysed by shikimate kinase: SPSINT_1234.
6. Shikimate 3-phosphate <=> 5-O-(1-Carboxyvinyl)-3-phosphoshikimate. Phosphoenolpyruvate + Shikimate 3-phosphate <=> Orthophosphate + 5-O-(1-Carboxyvinyl)-3-phosphoshikimate (R03460, EC 2.5.1.19). Catalysed by 3-phosphoshikimate 1-carboxyvinyltransferase: SPSINT_1167.
7. 5-O-(1-Carboxyvinyl)-3-phosphoshikimate <=> Chorismate. 5-O-(1-Carboxyvinyl)-3-phosphoshikimate <=> Chorismate + Orthophosphate (R01714, EC 4.2.3.5). Catalysed by chorismate synthase: SPSINT_1169.

Staphyloferrin B biosynthesis, L-serine => staphyloferrin B (module M00875, complete in this genome):
1. L-Serine <=> O-Phospho-L-serine. ATP + L-Serine <=> ADP + O-Phospho-L-serine (R12344, EC 2.7.1.225). Catalysed by L-serine kinase (ATP) / ParB family transcriptional regulator, heme-responsive regulator: SPSINT_0342.
2. O-Phospho-L-serine <=> N-[(2S)-2-Amino-2-carboxyethyl]-L-glutamate. O-Phospho-L-serine + L-Glutamate <=> N-[(2S)-2-Amino-2-carboxyethyl]-L-glutamate + Orthophosphate (R11705, EC 2.5.1.140). Catalysed by N-(2-amino-2-carboxyethyl)-L-glutamate synthase: SPSINT_0334.
3. N-[(2S)-2-Amino-2-carboxyethyl]-L-glutamate <=> L-2,3-Diaminopropanoate. N-[(2S)-2-Amino-2-carboxyethyl]-L-glutamate + NAD+ + H2O <=> 2-Oxoglutarate + L-2,3-Diaminopropanoate + NADH + H+ (R11655, EC 1.5.1.51). Catalysed by N-[(2S)-2-amino-2-carboxyethyl]-L-glutamate dehydrogenase: SPSINT_0335.
4. L-2,3-Diaminopropanoate + Citrate <=> 2-[(L-Alanin-3-ylcarbamoyl)methyl]-2-hydroxybutanedioate. ATP + L-2,3-Diaminopropanoate + Citrate <=> AMP + Diphosphate + 2-[(L-Alanin-3-ylcarbamoyl)methyl]-2-hydroxybutanedioate (R12308, EC 6.3.2.54). Catalysed by L-2,3-diaminopropanoate---citrate ligase: SPSINT_0338.
5. 2-[(L-Alanin-3-ylcarbamoyl)methyl]-2-hydroxybutanedioate <=> 2-[(2-Aminoethylcarbamoyl)methyl]-2-hydroxybutanedioate. 2-[(L-Alanin-3-ylcarbamoyl)methyl]-2-hydroxybutanedioate <=> 2-[(2-Aminoethylcarbamoyl)methyl]-2-hydroxybutanedioate + CO2 (R12309, EC 4.1.1.117). Catalysed by 2-[(L-alanin-3-ylcarbamoyl)methyl]-2-hydroxybutanedioate decarboxylase: SPSINT_0341.
6. 2-[(2-Aminoethylcarbamoyl)methyl]-2-hydroxybutanedioate <=> 2-[(L-Alanin-3-ylcarbamoyl)methyl]-3-(2-aminoethylcarbamoyl)-2-hydroxypropanoate. ATP + 2-[(2-Aminoethylcarbamoyl)methyl]-2-hydroxybutanedioate + L-2,3-Diaminopropanoate <=> AMP + Diphosphate + 2-[(L-Alanin-3-ylcarbamoyl)methyl]-3-(2-aminoethylcarbamoyl)-2-hydroxypropanoate (R12311, EC 6.3.2.55). Catalysed by 2-[(L-alanin-3-ylcarbamoyl)methyl]-3-(2-aminoethylcarbamoyl)-2-hydroxypropanoate/diaminobutyryl-citryl-ethanolamine synthase: SPSINT_0339.
7. 2-[(L-Alanin-3-ylcarbamoyl)methyl]-3-(2-aminoethylcarbamoyl)-2-hydroxypropanoate <=> Staphyloferrin B. ATP + 2-[(L-Alanin-3-ylcarbamoyl)methyl]-3-(2-aminoethylcarbamoyl)-2-hydroxypropanoate + 2-Oxoglutarate <=> AMP + Diphosphate + Staphyloferrin B (R12312, EC 6.3.2.56). Catalysed by staphyloferrin B/achromobactin synthase: SPSINT_0336.

Tryptophan biosynthesis, chorismate => tryptophan (module M00023, complete in this genome):
1. Chorismate <=> Anthranilate. Chorismate + Ammonia <=> Anthranilate + Pyruvate + H2O (R00985, EC 4.1.3.27). Catalysed by anthranilate synthase component I: SPSINT_2138; anthranilate synthase component II: SPSINT_2137. Alternatively: Chorismate + L-Glutamine <=> Anthranilate + Pyruvate + L-Glutamate (R00986, EC 4.1.3.27). Catalysed by anthranilate synthase component I: SPSINT_2138; anthranilate synthase component II: SPSINT_2137.
2. Anthranilate <=> N-(5-Phospho-D-ribosyl)anthranilate. N-(5-Phospho-D-ribosyl)anthranilate + Diphosphate <=> Anthranilate + 5-Phospho-alpha-D-ribose 1-diphosphate (R01073, EC 2.4.2.18). Catalysed by anthranilate phosphoribosyltransferase: SPSINT_2136.
3. N-(5-Phospho-D-ribosyl)anthranilate <=> 1-(2-Carboxyphenylamino)-1-deoxy-D-ribulose 5-phosphate (R03509, EC 5.3.1.24). Catalysed by phosphoribosylanthranilate isomerase: SPSINT_2134.
4. 1-(2-Carboxyphenylamino)-1-deoxy-D-ribulose 5-phosphate <=> Indoleglycerol phosphate. 1-(2-Carboxyphenylamino)-1-deoxy-D-ribulose 5-phosphate <=> Indoleglycerol phosphate + CO2 + H2O (R03508, EC 4.1.1.48). Catalysed by indole-3-glycerol phosphate synthase: SPSINT_2135.
5. Indoleglycerol phosphate <=> L-Tryptophan. L-Serine + Indoleglycerol phosphate <=> L-Tryptophan + D-Glyceraldehyde 3-phosphate + H2O (R02722, EC 4.2.1.20). Catalysed by tryptophan synthase alpha chain: SPSINT_2132; tryptophan synthase beta chain: SPSINT_2133.

Threonine biosynthesis, aspartate => homoserine => threonine (module M00018, complete in this genome):
1. L-Aspartate <=> 4-Phospho-L-aspartate. ATP + L-Aspartate <=> ADP + 4-Phospho-L-aspartate (R00480, EC 2.7.2.4). Catalysed by aspartate kinase: SPSINT_1058.
2. 4-Phospho-L-aspartate <=> L-Aspartate 4-semialdehyde. L-Aspartate 4-semialdehyde + Orthophosphate + NADP+ <=> 4-Phospho-L-aspartate + NADPH + H+ (R02291, EC 1.2.1.11). Catalysed by aspartate-semialdehyde dehydrogenase: SPSINT_1104.
3. L-Aspartate 4-semialdehyde <=> L-Homoserine. L-Homoserine + NAD+ <=> L-Aspartate 4-semialdehyde + NADH + H+ (R01773, EC 1.1.1.3). Catalysed by homoserine dehydrogenase: SPSINT_1059. Alternatively: L-Homoserine + NADP+ <=> L-Aspartate 4-semialdehyde + NADPH + H+ (R01775, EC 1.1.1.3). Catalysed by homoserine dehydrogenase: SPSINT_1059.
4. L-Homoserine <=> O-Phospho-L-homoserine. ATP + L-Homoserine <=> ADP + O-Phospho-L-homoserine (R01771, EC 2.7.1.39). Catalysed by homoserine kinase: SPSINT_1061.
5. O-Phospho-L-homoserine <=> L-Threonine. O-Phospho-L-homoserine + H2O <=> L-Threonine + Orthophosphate (R01466, EC 4.2.3.1). Catalysed by threonine synthase: SPSINT_1060.

Pantothenate biosynthesis, valine/L-aspartate => pantothenate (module M00119, complete in this genome):
1. L-Valine <=> 3-Methyl-2-oxobutanoic acid. Reaction R01214 (SPSINT_0231), as in step 5 of module M00019.
2. 3-Methyl-2-oxobutanoic acid <=> 2-Dehydropantoate. 5,10-Methylenetetrahydrofolate + 3-Methyl-2-oxobutanoic acid + H2O <=> Tetrahydrofolate + 2-Dehydropantoate (R01226, EC 2.1.2.11). Catalysed by 3-methyl-2-oxobutanoate hydroxymethyltransferase: SPSINT_0096.
3. 2-Dehydropantoate <=> (R)-Pantoate. (R)-Pantoate + NADP+ <=> 2-Dehydropantoate + NADPH + H+ (R02472, EC 1.1.1.169). Catalysed by 2-dehydropantoate 2-reductase: SPSINT_0095, SPSINT_0255, SPSINT_2256.
4. New starting compound: L-Aspartate <=> beta-Alanine. L-Aspartate <=> beta-Alanine + CO2 (R00489, EC 4.1.1.11). Catalysed by aspartate 1-decarboxylase: SPSINT_0098.
5. (R)-Pantoate + beta-Alanine <=> Pantothenate. ATP + (R)-Pantoate + beta-Alanine <=> AMP + Diphosphate + Pantothenate (R02473, EC 6.3.2.1). Catalysed by pantoate--beta-alanine ligase: SPSINT_0097.

Leucine biosynthesis, 2-oxoisovalerate => 2-oxoisocaproate (module M00432, complete in this genome):
1. 3-Methyl-2-oxobutanoic acid + Acetyl-CoA <=> alpha-Isopropylmalate. alpha-Isopropylmalate + CoA <=> Acetyl-CoA + 3-Methyl-2-oxobutanoic acid + H2O (R01213, EC 2.3.3.13). Catalysed by 2-isopropylmalate synthase: SPSINT_1722.
2. alpha-Isopropylmalate <=> (2R,3S)-3-Isopropylmalate. alpha-Isopropylmalate <=> 2-Isopropylmaleate + H2O (R03968, EC 4.2.1.33). Catalysed by 3-isopropylmalate/(R)-2-methylmalate dehydratase large subunit: SPSINT_1724; 3-isopropylmalate/(R)-2-methylmalate dehydratase small subunit: SPSINT_1725. Then: (2R,3S)-3-Isopropylmalate <=> 2-Isopropylmaleate + H2O (R04001, EC 4.2.1.33). Catalysed by 3-isopropylmalate/(R)-2-methylmalate dehydratase large subunit: SPSINT_1724; 3-isopropylmalate/(R)-2-methylmalate dehydratase small subunit: SPSINT_1725.
3. (2R,3S)-3-Isopropylmalate => 4-Methyl-2-oxopentanoate. (2R,3S)-3-Isopropylmalate + NAD+ <=> (2S)-2-Isopropyl-3-oxosuccinate + NADH + H+ (R04426, EC 1.1.1.85). Catalysed by 3-isopropylmalate dehydrogenase: SPSINT_1723. Then: 4-Methyl-2-oxopentanoate + CO2 <=> (2S)-2-Isopropyl-3-oxosuccinate (R01652). Non-enzymatic.

C10-C20 isoprenoid biosynthesis, bacteria (module M00364, complete in this genome):
1. Dimethylallyl diphosphate + Isopentenyl diphosphate <=> Geranyl diphosphate. Dimethylallyl diphosphate + Isopentenyl diphosphate <=> Diphosphate + Geranyl diphosphate (R01658, EC 2.5.1.1). Catalysed by geranylgeranyl diphosphate synthase, type II: SPSINT_1218.
2. Geranyl diphosphate + Isopentenyl diphosphate <=> trans,trans-Farnesyl diphosphate. Geranyl diphosphate + Isopentenyl diphosphate <=> Diphosphate + trans,trans-Farnesyl diphosphate (R02003, EC 2.5.1.10). Catalysed by geranylgeranyl diphosphate synthase, type II: SPSINT_1218.
3. trans,trans-Farnesyl diphosphate + Isopentenyl diphosphate <=> Geranylgeranyl diphosphate. trans,trans-Farnesyl diphosphate + Isopentenyl diphosphate <=> Diphosphate + Geranylgeranyl diphosphate (R02061, EC 2.5.1.29). Catalysed by geranylgeranyl diphosphate synthase, type II: SPSINT_1218.

Staphyloferrin A biosynthesis, L-ornithine => staphyloferrin A (module M00876, complete in this genome):
1. L-Ornithine <=> D-Ornithine (R00672, EC 5.1.1.12). Catalysed by ornithine racemase: SPSINT_1840.
2. D-Ornithine + Citrate <=> N5-Citryl-D-ornithine. D-Ornithine + Citrate + ATP <=> N5-Citryl-D-ornithine + AMP + Diphosphate (R12353, EC 6.3.2.58). Catalysed by D-ornithine---citrate ligase: SPSINT_1843.
3. N5-Citryl-D-ornithine + Citrate <=> Staphyloferrin A. N5-Citryl-D-ornithine + Citrate + ATP <=> Staphyloferrin A + AMP + Diphosphate (R12354, EC 6.3.2.57). Catalysed by staphyloferrin A synthase: SPSINT_1841.

Cysteine biosynthesis, serine => cysteine (module M00021, complete in this genome):
1. L-Serine <=> O-Acetyl-L-serine. L-Serine + Acetyl-CoA <=> O-Acetyl-L-serine + CoA (R00586, EC 2.3.1.30). Catalysed by serine O-acetyltransferase: SPSINT_0203.
2. O-Acetyl-L-serine + Hydrogen sulfide <=> L-Cysteine. O-Acetyl-L-serine + Hydrogen sulfide <=> L-Cysteine + Acetate (R00897, EC 2.5.1.47). Catalysed by cysteine synthase: SPSINT_0176.

Histidine biosynthesis, PRPP => histidine (module M00026, partly present):
1. 5-Phospho-alpha-D-ribose 1-diphosphate <=> 1-(5-Phospho-D-ribosyl)-ATP. 1-(5-Phospho-D-ribosyl)-ATP + Diphosphate <=> ATP + 5-Phospho-alpha-D-ribose 1-diphosphate (R01071, EC 2.4.2.17). Catalysed by ATP phosphoribosyltransferase: SPSINT_2218.
2. 1-(5-Phospho-D-ribosyl)-ATP <=> Phosphoribosyl-AMP. 1-(5-Phospho-D-ribosyl)-ATP + H2O <=> Phosphoribosyl-AMP + Diphosphate (R04035, EC 3.6.1.31). Catalysed by phosphoribosyl-AMP cyclohydrolase / phosphoribosyl-ATP pyrophosphohydrolase: SPSINT_2225.
3. Phosphoribosyl-AMP <=> 5-(5-Phospho-D-ribosylaminoformimino)-1-(5-phosphoribosyl)-imidazole-4-carboxamide. Phosphoribosyl-AMP + H2O <=> 5-(5-Phospho-D-ribosylaminoformimino)-1-(5-phosphoribosyl)-imidazole-4-carboxamide (R04037, EC 3.5.4.19). Catalysed by phosphoribosyl-AMP cyclohydrolase / phosphoribosyl-ATP pyrophosphohydrolase: SPSINT_2225.
4. 5-(5-Phospho-D-ribosylaminoformimino)-1-(5-phosphoribosyl)-imidazole-4-carboxamide <=> N-(5'-Phospho-D-1'-ribulosylformimino)-5-amino-1-(5''-phospho-D-ribosyl)-4-imidazolecarboxamide (R04640, EC 5.3.1.16). Catalysed by phosphoribosylformimino-5-aminoimidazole carboxamide ribotide isomerase: SPSINT_2223.
5. N-(5'-Phospho-D-1'-ribulosylformimino)-5-amino-1-(5''-phospho-D-ribosyl)-4-imidazolecarboxamide <=> D-erythro-1-(Imidazol-4-yl)glycerol 3-phosphate. N-(5'-Phospho-D-1'-ribulosylformimino)-5-amino-1-(5''-phospho-D-ribosyl)-4-imidazolecarboxamide + L-Glutamine <=> D-erythro-1-(Imidazol-4-yl)glycerol 3-phosphate + 1-(5'-Phosphoribosyl)-5-amino-4-imidazolecarboxamide + L-Glutamate (R04558, EC 4.3.2.10). Catalysed by imidazole glycerol-phosphate synthase subunit HisF: SPSINT_2224; imidazole glycerol-phosphate synthase subunit HisH: SPSINT_2222.
6. D-erythro-1-(Imidazol-4-yl)glycerol 3-phosphate <=> 3-(Imidazol-4-yl)-2-oxopropyl phosphate. D-erythro-1-(Imidazol-4-yl)glycerol 3-phosphate <=> 3-(Imidazol-4-yl)-2-oxopropyl phosphate + H2O (R03457, EC 4.2.1.19). Catalysed by imidazoleglycerol-phosphate dehydratase: SPSINT_2221.
7. 3-(Imidazol-4-yl)-2-oxopropyl phosphate <=> L-Histidinol phosphate. L-Histidinol phosphate + 2-Oxoglutarate <=> 3-(Imidazol-4-yl)-2-oxopropyl phosphate + L-Glutamate (R03243, EC 2.6.1.9). Catalysed by histidinol-phosphate aminotransferase: SPSINT_0436, SPSINT_2220.
8. L-Histidinol phosphate <=> L-Histidinol. Reaction R03013. No gene is listed for this step.
9. L-Histidinol <=> L-Histidinal. L-Histidinol + NAD+ <=> L-Histidinal + NADH + H+ (R03012, EC 1.1.1.23). Catalysed by histidinol dehydrogenase: SPSINT_2219.
10. L-Histidinal <=> L-Histidine. L-Histidinal + H2O + NAD+ <=> L-Histidine + NADH + H+ (R01163, EC 1.1.1.23). Catalysed by histidinol dehydrogenase: SPSINT_2219.

Heme biosynthesis, plants and bacteria, glutamate => heme (module M00121, partly present):
1. L-Glutamate <=> L-Glutamyl-tRNA(Glu). Reaction R05578. No gene is listed for this step.
2. L-Glutamyl-tRNA(Glu) <=> (S)-4-Amino-5-oxopentanoate. L-Glutamyl-tRNA(Glu) + NADPH + H+ <=> (S)-4-Amino-5-oxopentanoate + tRNA(Glu) + NADP+ (R04109, EC 1.2.1.70). Catalysed by glutamyl-tRNA reductase: SPSINT_1428.
3. (S)-4-Amino-5-oxopentanoate <=> 5-Aminolevulinate. 5-Aminolevulinate <=> (S)-4-Amino-5-oxopentanoate (R02272, EC 5.4.3.8). Catalysed by glutamate-1-semialdehyde 2,1-aminomutase: SPSINT_1423, SPSINT_1613.
4. 5-Aminolevulinate <=> Porphobilinogen. 2 5-Aminolevulinate <=> Porphobilinogen + 2 H2O (R00036, EC 4.2.1.24). Catalysed by porphobilinogen synthase: SPSINT_1424.
5. Porphobilinogen <=> Hydroxymethylbilane. 4 Porphobilinogen + H2O <=> Hydroxymethylbilane + 4 Ammonia (R00084, EC 2.5.1.61). Catalysed by hydroxymethylbilane synthase: SPSINT_1426.
6. Hydroxymethylbilane <=> Uroporphyrinogen III. Hydroxymethylbilane <=> Uroporphyrinogen III + H2O (R03165, EC 4.2.1.75). Catalysed by uroporphyrinogen-III synthase: SPSINT_1425.
7. Uroporphyrinogen III <=> Coproporphyrinogen III. Uroporphyrinogen III <=> Coproporphyrinogen III + 4 CO2 (R03197, EC 4.1.1.37). Catalysed by uroporphyrinogen decarboxylase: SPSINT_1576.
8. Coproporphyrinogen III <=> Protoporphyrinogen IX. Reaction R03220 or R06895. No gene is listed for this step.
9. Protoporphyrinogen IX <=> Protoporphyrin. Protoporphyrinogen IX + 3 Oxygen <=> Protoporphyrin + 3 Hydrogen peroxide (R03222, EC 1.3.3.4). Catalysed by protoporphyrinogen/coproporphyrinogen III oxidase: SPSINT_1574.
10. Protoporphyrin <=> Heme. Protoporphyrin + Fe2+ <=> Heme + 2 H+ (R00310, EC 4.98.1.1). Catalysed by protoporphyrin/coproporphyrin ferrochelatase: SPSINT_1575.

Siroheme biosynthesis, glutamyl-tRNA => siroheme (module M00846, partly present):
1. L-Glutamyl-tRNA(Glu) <=> (S)-4-Amino-5-oxopentanoate. Reaction R04109 (SPSINT_1428), as in step 2 of module M00121.
2. (S)-4-Amino-5-oxopentanoate <=> 5-Aminolevulinate. Reaction R02272 (SPSINT_1423, SPSINT_1613), as in step 3 of module M00121.
3. 5-Aminolevulinate <=> Porphobilinogen. Reaction R00036 (SPSINT_1424), as in step 4 of module M00121.
4. Porphobilinogen <=> Hydroxymethylbilane. Reaction R00084 (SPSINT_1426), as in step 5 of module M00121.
5. Hydroxymethylbilane <=> Uroporphyrinogen III. Reaction R03165 (SPSINT_1425), as in step 6 of module M00121.
6. Uroporphyrinogen III <=> Precorrin 2. 2 S-Adenosyl-L-methionine + Uroporphyrinogen III <=> 2 S-Adenosyl-L-homocysteine + Precorrin 2 (R03194, EC 2.1.1.107). Catalysed by uroporphyrin-III C-methyltransferase: SPSINT_2071.
7. Precorrin 2 <=> Sirohydrochlorin. Precorrin 2 + NAD+ <=> Sirohydrochlorin + NADH + H+ (R03947, EC 1.3.1.76). Catalysed by precorrin-2 dehydrogenase: SPSINT_2074.
8. Sirohydrochlorin <=> Siroheme. Reaction R02864. No gene is listed for this step.

Lysine biosynthesis, DAP aminotransferase pathway, aspartate => lysine (module M00527, partly present):
1. L-Aspartate <=> 4-Phospho-L-aspartate. Reaction R00480 (SPSINT_1058), as in step 1 of module M00018.
2. 4-Phospho-L-aspartate <=> L-Aspartate 4-semialdehyde. Reaction R02291 (SPSINT_1104), as in step 2 of module M00018.
3. L-Aspartate 4-semialdehyde <=> (2S,4S)-4-Hydroxy-2,3,4,5-tetrahydrodipicolinate. L-Aspartate 4-semialdehyde + Pyruvate <=> (2S,4S)-4-Hydroxy-2,3,4,5-tetrahydrodipicolinate + H2O (R10147, EC 4.3.3.7). Catalysed by 4-hydroxy-tetrahydrodipicolinate synthase: SPSINT_1105.
4. (2S,4S)-4-Hydroxy-2,3,4,5-tetrahydrodipicolinate <=> 2,3,4,5-Tetrahydrodipicolinate. 2,3,4,5-Tetrahydrodipicolinate + NAD+ + H2O <=> (2S,4S)-4-Hydroxy-2,3,4,5-tetrahydrodipicolinate + NADH + H+ (R04198, EC 1.17.1.8). Catalysed by 4-hydroxy-tetrahydrodipicolinate reductase: SPSINT_1106. Alternatively: 2,3,4,5-Tetrahydrodipicolinate + NADP+ + H2O <=> (2S,4S)-4-Hydroxy-2,3,4,5-tetrahydrodipicolinate + NADPH + H+ (R04199, EC 1.17.1.8). Catalysed by 4-hydroxy-tetrahydrodipicolinate reductase: SPSINT_1106.
5. 2,3,4,5-Tetrahydrodipicolinate <=> LL-2,6-Diaminoheptanedioate. Reaction R07613. No gene is listed for this step.
6. LL-2,6-Diaminoheptanedioate <=> meso-2,6-Diaminoheptanedioate. Reaction R02735. No gene is listed for this step.
7. meso-2,6-Diaminoheptanedioate <=> L-Lysine. meso-2,6-Diaminoheptanedioate <=> L-Lysine + CO2 (R00451, EC 4.1.1.20). Catalysed by diaminopimelate decarboxylase: SPSINT_1110.

Ornithine-ammonia cycle (module M00978, partly present):
1. Ammonia <=> L-Glutamine. ATP + L-Glutamate + Ammonia <=> ADP + Orthophosphate + L-Glutamine (R00253, EC 6.3.1.2). Catalysed by glutamine synthetase: SPSINT_1043.
2. L-Glutamine <=> Carbamoyl phosphate. 2 ATP + L-Glutamine + HCO3- + H2O <=> 2 ADP + Orthophosphate + L-Glutamate + Carbamoyl phosphate (R00575, EC 6.3.5.5). Catalysed by carbamoyl-phosphate synthase large subunit: SPSINT_0906; carbamoyl-phosphate synthase small subunit: SPSINT_0905.
3. Carbamoyl phosphate <=> L-Citrulline. Carbamoyl phosphate + L-Ornithine <=> Orthophosphate + L-Citrulline (R01398, EC 2.1.3.3). Catalysed by ornithine carbamoyltransferase: SPSINT_2228, SPSINT_2397.
4. L-Citrulline <=> N-(L-Arginino)succinate. ATP + L-Citrulline + L-Aspartate <=> AMP + Diphosphate + N-(L-Arginino)succinate (R01954, EC 6.3.4.5). Catalysed by argininosuccinate synthase: SPSINT_0648.
5. N-(L-Arginino)succinate <=> L-Arginine. N-(L-Arginino)succinate <=> Fumarate + L-Arginine (R01086, EC 4.3.2.1). Catalysed by argininosuccinate lyase: SPSINT_0647.
6. L-Arginine <=> CO2 + Ammonia. Reaction R13308. No gene is listed for this step.

Glyoxylate cycle (module M00012, partly present):
1. Acetyl-CoA + Oxaloacetate <=> Citrate. Citrate + CoA <=> Acetyl-CoA + H2O + Oxaloacetate (R00351, EC 2.3.3.1, 2.3.3.5). Catalysed by citrate synthase: SPSINT_1453.
2. Citrate <=> cis-Aconitate. Citrate <=> cis-Aconitate + H2O (R01325, EC 4.2.1.3). Catalysed by aconitate hydratase: SPSINT_1079.
3. cis-Aconitate <=> Isocitrate. Isocitrate <=> cis-Aconitate + H2O (R01900, EC 4.2.1.3). Catalysed by aconitate hydratase: SPSINT_1079.
4. Isocitrate <=> Glyoxylate. Reaction R00479. No gene is listed for this step.
5. Acetyl-CoA + Glyoxylate => (S)-Malate. Reaction R00472 or R00473 then R10612. No gene is listed for this step.
6. (S)-Malate <=> Oxaloacetate. (S)-Malate + NAD+ <=> Oxaloacetate + NADH + H+ (R00342, EC 1.1.1.37). Catalysed by malate dehydrogenase: SPSINT_0402.

Phenylalanine biosynthesis, chorismate => phenylpyruvate => phenylalanine (module M00024, partly present):
1. Chorismate <=> Prephenate (R01715, EC 5.4.99.5). Catalysed by chorismate mutase: SPSINT_1407; 3-deoxy-7-phosphoheptulonate synthase / chorismate mutase: SPSINT_1504.
2. Prephenate <=> Phenylpyruvate. Prephenate <=> Phenylpyruvate + H2O + CO2 (R01373, EC 4.2.1.51). Catalysed by prephenate dehydratase: SPSINT_1668.
3. Phenylpyruvate <=> L-Phenylalanine. L-Phenylalanine + 2-Oxoglutarate <=> Phenylpyruvate + L-Glutamate (R00694, EC 2.6.1.9). Catalysed by histidinol-phosphate aminotransferase: SPSINT_0436, SPSINT_2220.

Further reactions:
  3-Oxo-OPC8-CoA <=> OPC6-CoA. OPC6-CoA + Acetyl-CoA <=> CoA + 3-Oxo-OPC8-CoA (R07891, EC 2.3.1.16). Catalysed by acetyl-CoA acyltransferase: SPSINT_2294.
  3-Oxo-OPC6-CoA <=> OPC4-CoA. OPC4-CoA + Acetyl-CoA <=> CoA + 3-Oxo-OPC6-CoA (R07895, EC 2.3.1.16). Catalysed by acetyl-CoA acyltransferase: SPSINT_2294.
  3-Oxo-OPC4-CoA <=> (+)-7-Isojasmonic acid CoA. (+)-7-Isojasmonic acid CoA + Acetyl-CoA <=> CoA + 3-Oxo-OPC4-CoA (R07899, EC 2.3.1.16). Catalysed by acetyl-CoA acyltransferase: SPSINT_2294.
  Acetyl-CoA <=> Acetoacetyl-CoA. 2 Acetyl-CoA <=> CoA + Acetoacetyl-CoA (R00238, EC 2.3.1.16, 2.3.1.9). Catalysed by acetyl-CoA C-acetyltransferase: SPSINT_0260; acetyl-CoA acyltransferase: SPSINT_2294.
  2-Phosphoglycolate <=> Glycolate. 2-Phosphoglycolate + H2O <=> Glycolate + Orthophosphate (R01334, EC 3.1.3.18). Catalysed by phosphoglycolate phosphatase: SPSINT_0235.
  Glycolate + Oxygen <=> Glyoxylate + Hydrogen peroxide (R00475, EC 1.1.3.15). Catalysed by glycolate dehydrogenase FAD-linked subunit: SPSINT_2128; glycolate dehydrogenase iron-sulfur subunit: SPSINT_2127.
  Hydrogen peroxide <=> Oxygen. 2 Hydrogen peroxide <=> Oxygen + 2 H2O (R00009, EC 1.11.1.6). Catalysed by catalase: SPSINT_0038, SPSINT_2321.
  Glycine <=> L-Serine. 5,10-Methylenetetrahydrofolate + Glycine + H2O <=> Tetrahydrofolate + L-Serine (R00945, EC 2.1.2.1). Catalysed by glycine hydroxymethyltransferase: SPSINT_1775.
  Hydroxypyruvate <=> D-Glycerate. D-Glycerate + NAD+ <=> Hydroxypyruvate + NADH + H+ (R01388, EC 1.1.1.26). Catalysed by glyoxylate reductase: SPSINT_0618.
  Glycine <=> Ammonia. Glycine + Tetrahydrofolate + NAD+ <=> 5,10-Methylenetetrahydrofolate + Ammonia + CO2 + NADH + H+ (R01221, EC 1.4.1.27). Catalysed by glycine cleavage system P protein (glycine dehydrogenase) subunit 1: SPSINT_1232; glycine cleavage system P protein (glycine dehydrogenase) subunit 2: SPSINT_1231; dihydrolipoyl dehydrogenase: SPSINT_0805, SPSINT_1212; glycine cleavage system T protein (aminomethyltransferase): SPSINT_1233; glycine cleavage system H protein: SPSINT_0527.
  2-Methoxy-6-all-trans-polyprenyl-1,4-benzoquinol <=> 5-Methoxy-2-methyl-3-(all-trans-polyprenyl)benzene-1,4-diol. S-Adenosyl-L-methionine + 2-Methoxy-6-all-trans-polyprenyl-1,4-benzoquinol <=> S-Adenosyl-L-homocysteine + 5-Methoxy-2-methyl-3-(all-trans-polyprenyl)benzene-1,4-diol (R09737, EC 2.1.1.201). Catalysed by demethylmenaquinone methyltransferase / 2-methoxy-6-polyprenyl-1,4-benzoquinol methylase: SPSINT_1172.
  D-Fructose 6-phosphate <=> D-Mannose 6-phosphate. D-Mannose 6-phosphate <=> D-Fructose 6-phosphate (R00772, EC 5.3.1.8). Catalysed by mannose-6-phosphate isomerase: SPSINT_1812.
  Anthraniloyl-CoA <=> 2-Methylquinolin-4-ol. Anthraniloyl-CoA + 2 Malonyl-CoA <=> 2-Methylquinolin-4-ol + 3 CO2 + 3 CoA (R12049, EC 2.3.1.-). Catalysed by acyl carrier protein: SPSINT_0941.
  Indoleglycerol phosphate <=> Indole. Indoleglycerol phosphate <=> Indole + D-Glyceraldehyde 3-phosphate (R02340, EC 4.2.1.20). Catalysed by tryptophan synthase alpha chain: SPSINT_2132; tryptophan synthase beta chain: SPSINT_2133.
  L-Methionine <=> S-Adenosyl-L-methionine. Orthophosphate + Diphosphate + S-Adenosyl-L-methionine <=> ATP + L-Methionine + H2O (R00177, EC 2.5.1.6). Catalysed by S-adenosylmethionine synthetase: SPSINT_1550.
